One subsystem of 1423802.4 (emmamglass/ProbioticsAndWomensHealth), a genome-scale metabolic model of Lentilactobacillus senioris DSM 24302 = JCM 17472: 8 reactions and 5 genes.
The model file names no subsystems; reactions are grouped by the subsystem or pathway that their identifiers have in BiGG, VMH, KEGG or MetaCyc, so a group may be only a fragment of its pathway.
Gene identifiers with a prefix, such as lpar:FAM21731_01614, appear to be sequence matches in KEGG and can belong to other species.

reaction | equation | compartment | EC | gene rule | PMID
ATP:pantothenate 4'-phosphotransferase | Pantetheine + ATP ⇌ Phosphopantetheine + ADP + H+ | cytosol | 2.7.1.33, 2.7.1.34 | lpar:FAM21731_01614 | -
Pantetheine-Phosphate Adenylyltransferase | Phosphopantetheine + ATP → PPi + Dephospho-CoA | cytosol | 2.7.7.3 | lcu:PL11_000560 | -
Dephospho-Coa Kinase | Dephospho-CoA + ATP → ADP + CoA + H+ | cytosol | 2.7.1.24 | lpar:FAM21731_02251 | -
ATP:pantothenate 4'-phosphotransferase | PAN + ATP ⇌ 4-phosphopantothenate + ADP + H+ | cytosol | 2.7.1.33 | lpar:FAM21731_01614 | -
(R)-4'-Phosphopantothenate:L-Cysteine Ligase | 4-phosphopantothenate + CTP + L-Cysteine → PPi + CMP + 2 H+ + (R)-4'-Phosphopantothenoyl-L-cysteine | cytosol | 6.3.2.5 | lpar:FAM21731_02324 | -
ATP:pantothenate 4'-phosphotransferase | N-Pantothenoylcysteine + ATP ⇌ (R)-4'-Phosphopantothenoyl-L-cysteine + ADP + H+ | cytosol | 2.7.1.33 | lpar:FAM21731_01614 | -
N-[(R)-4'-Phosphopantothenoyl]-L-cysteine carboxy-lyase | (R)-4'-Phosphopantothenoyl-L-cysteine + H+ → CO2 + Phosphopantetheine | cytosol | 4.1.1.36 | lpar:FAM21731_02324 | -
CoA:apo-[acyl-carrier-protein] pantetheinephosphotransferase | apo-ACP + CoA ⇌ Adenosine 3-5-bisphosphate + ACP | cytosol | 2.7.8.-, 2.7.8.7 | lcu:PL11_007235 | -

Subsystem: Pantothenate and CoA biosynthesis